blankName (saracardoso/Metabolic_Models): Porphyrin metabolism
Organism: Homo sapiens
18 reactions and 18 genes.

- 2-amino-3-oxoadipate + H+ -> 5-aminolevulinate + CO2 in the mitochondria. MAR04657 (EC 2.3.1.37), encoded by ALAS1 or ALAS2 or CPNE7. PMID 7592562. Closed in the default model.
- 2 5-aminolevulinate -> H+ + 2 H2O + porphobilinogen in the cytosol. MAR04744 (EC 4.2.1.24), encoded by ALAD. PMID 15144063, 2394940.
- H2O + 4 porphobilinogen -> 4 H+ + hydroxymethylbilane + 4 NH3 in the cytosol. MAR04746 (EC 2.5.1.61), encoded by HMBS. PMID 1418238.
- hydroxymethylbilane -> H2O + uroporphyrinogen III in the cytosol. MAR04748 (EC 4.2.1.75), encoded by UROS. PMID 3138984, 6466301, 7092213.
- 4 H+ + uroporphyrinogen III -> 4 CO2 + coproporphyrinogen III in the cytosol. MAR04750 (EC 4.1.1.37), encoded by UROD.
- coproporphyrinogen III + 2 H+ + O2 -> 2 CO2 + 2 H2O + protoporphyrinogen IX in the cytosol. MAR04752 (EC 1.3.3.3), encoded by CPOX. PMID 11248690, 16176984, 16239244.
- 3 O2 + protoporphyrinogen IX -> 3 H2O2 + protoporphyrin in the cytosol. MAR04757 (EC 1.3.3.4), encoded by PPOX.
- coproporphyrin III + 6 H+ <-> coproporphyrinogen III in the cytosol. MAR04770, no gene assigned. PMID 11281297.
- 6 H+ + uroporphyrin I <-> uroporphyrinogen III in the cytosol. MAR04769, no gene assigned. PMID 11281297.
- H2O + uroporphyrinogen I <-> hydroxymethylbilane in the cytosol. MAR04771, no gene assigned.
- 3 O2 + protoporphyrinogen IX -> 3 H2O2 + protoporphyrin in the mitochondria. MAR04755 (EC 1.3.3.4), encoded by PPOX. PMID 14535846, 16621625, 9578577. Closed in the default model.
- Fe2+ [mitochondria] + protoporphyrin [mitochondria] -> 2 H+ [cytosol] + heme [mitochondria]. MAR04758 (EC 4.99.1.1), encoded by FECH. PMID 11175906, 11215517, 11853551, 11947230, 1624416, 182145, 2310748, 3196293, 3702737, 406931, 6425295, 7309736, 8818224, 9712849, 9808757.
- biliverdin + H+ + NADH -> bilirubin + NAD+ in the cytosol. MAR04764 (EC 1.3.1.24), encoded by BLVRB or BLVRA.
- 4 H+ + uroporphyrinogen I -> 4 CO2 + coproporphyrinogen I in the cytosol. MAR04772 (EC 4.1.1.37), encoded by UROD. PMID 17360334.
- coproporphyrin I + 6 H+ <-> coproporphyrinogen I in the cytosol. MAR04773, no gene assigned. PMID 11281297.
- biliverdin + H+ + NADPH -> bilirubin + NADP+ in the cytosol. MAR08634 (EC 1.5.1.30, 1.3.1.24), encoded by BLVRB or BLVRA.
- 4 Fe2+ + 4 H+ + O2 -> 4 Fe3+ + 2 H2O in the extracellular. MAR03991 (EC 1.16.3.1), encoded by CP or HPS3 or FXN or FTH1 or FTMT. PMID 16405854, 2154449, 9162052, 9722559.
- ascorbate + 2 Fe3+ -> dehydroascorbic acid + 2 Fe2+ + 2 H+ in the extracellular. MAR06395 (EC 1.-.-.-), encoded by CYBRD1. Closed in the default model.

Genes: CP, HPS3, FXN, FTH1, FTMT, ALAS1, ALAS2, CPNE7, ALAD, HMBS, UROS, UROD, CPOX, PPOX, FECH, BLVRB, BLVRA, CYBRD1